One subsystem of 1014.5 (emmamglass/ProbioticsAndWomensHealth), a genome-scale metabolic model of Weeksella virosa: 8 reactions and 9 genes.
The model file names no subsystems; reactions are grouped by the subsystem or pathway that their identifiers have in BiGG, VMH, KEGG or MetaCyc, so a group may be only a fragment of its pathway.
Gene identifiers with a prefix, such as lsd:EMK97_07760, appear to be sequence matches in KEGG and can belong to other species.

1. N-Formyl-L-glutamate amidohydrolase, EC 3.5.1.68
   N-Formyl-L-glutamate + H2O <=> L-Glutamate + Formate  (cytosol)
   Genes: lsd:EMK97_07760

2. N-Formimino-L-glutamate formiminohydrolase, EC 3.5.3.8
   Formamide + L-Glutamate => N-Formimino-L-glutamate + H2O  (cytosol)
   Genes: lut:Lupro_11375 or wvi:Weevi_1124

3. Phosphoribosyl-Atp Pyrophosphatase, EC 3.6.1.31
   Phosphoribosyl-ATP + H2O => Phosphoribosyl-AMP + PPi + 2 H+  (cytosol)
   Genes: wvi:Weevi_1628

4. 1-(5-phospho-D-ribosyl)-AMP 1,6-hydrolase, EC 3.5.4.19
   H2O + Phosphoribosyl-AMP <=> phosphoribosylformiminoaicar-phosphate  (cytosol)
   Genes: wvi:Weevi_1628

5. 4,5-Dihydro-4-oxo-5-imidazolepropanoate hydro-lyase, EC 4.2.1.49
   4-Imidazolone-5-propanoate <=> Urocanate + H2O  (cytosol)
   Genes: wvi:Weevi_0819

6. L-Histidine Ammonia-Lyase (Urocanate-Forming), EC 4.3.1.3
   L-Histidine => Urocanate + NH3  (cytosol)
   Genes: sphe:GFH32_06150 or wvi:Weevi_1189

7. 4-imidazolone-5-propanoate amidohydrolase, EC 3.5.2.7
   H2O + 4-Imidazolone-5-propanoate => N-Formimino-L-glutamate  (cytosol)
   Genes: wvi:Weevi_0379

8. Imidazole acetaldehyde:NAD+ oxidoreductase, EC 1.2.1.3
   Imidazole acetaldehyde + H2O + NAD <=> 4-Imidazoleacetate + NADH + 2 H+  (cytosol)
   Genes: wvi:Weevi_0196

Genes: lsd:EMK97_07760, wvi:Weevi_1628, wvi:Weevi_0819, lut:Lupro_11375, wvi:Weevi_1124, sphe:GFH32_06150, wvi:Weevi_1189, wvi:Weevi_0379, wvi:Weevi_0196

Subsystem: Histidine metabolism